Others in Acinetobacter baumannii OIFC087
Subsystem of AGORA2 Acinetobacter baumannii OIFC087, a genome-scale metabolic model of Acinetobacter baumannii OIFC087, version 2.01. It holds 4 reactions and 8 genes.

1. Malonate decarboxylase, EC 4.1.1.89
   Malonate + proton => Acetate + Carbon dioxide  (cytosol)
   Genes: unknown gene and ACIN5087_RS08400 and unknown gene and ACIN5087_RS08405 and ACIN5087_RS08385 and ACIN5087_RS08395 and unknown gene

2. NADPH protein-disulfide oxidoreductase
   Nicotinamide adenine dinucleotide phosphate + Protein dithiol <=> proton + Nicotinamide adenine dinucleotide phosphate - reduced + Protein disulfide  (cytosol)
   Genes: ACIN5087_RS19655

3. Tricarballylate oxidase
   Ubiquinone-8 + Tricarballylate => cis-Aconitate + Ubiquinol-8  (cytosol)
   Genes: ACIN5087_RS10415 and ACIN5087_RS10420

4. Peptide-methionine thioredoxin-disulfide S-oxidoreductase
   Water + Peptide-L-methionine + Oxidized thioredoxin <=> Peptide-L-methionine (R)-S-oxide + Reduced thioredoxin  (cytosol)
   Genes: ACIN5087_RS22630